One subsystem of KBase model GCF_000723165.1, a genome-scale metabolic model of Janthinobacterium agaricidamnosum NBRC 102515 = DSM 9628: 13 reactions and 24 genes.
The model file names no subsystems; reactions are grouped by the subsystem or pathway that their identifiers have in BiGG, VMH, KEGG or MetaCyc, so a group may be only a fragment of its pathway.

1. (2S,3S)-3-hydroxy-2-methylbutanoyl-CoA:NAD+ oxidoreductase, EC 1.1.1.178, 1.1.1.35
   NAD + 2-methyl-3-hydroxy-butyryl-CoA <=> NADH + H+ + 2-Methylacetoacetyl-CoA  (cytosol)
   Genes: GJA_RS18660 and GJA_RS01870 and GJA_RS22445 and GJA_RS11275

2. acetyl-CoA:propanoyl-CoA 2-C-acetyltransferase, EC 2.3.1.16, 2.3.1.9
   Acetyl-CoA + Propionyl-CoA <=> CoA + 2-Methylacetoacetyl-CoA  (cytosol)
   Genes: GJA_RS16595 and GJA_RS22440 and GJA_RS24005 and GJA_RS00230 and GJA_RS11300

3. (S)-3-Hydroxy-3-methylglutaryl-CoA hydro-lyase (trans-3-methylglutaconyl-CoA-forming), EC 4.2.1.18
   HMG-CoA <=> H2O + 3-Methylglutaconyl-CoA  (cytosol)
   Genes: GJA_RS00065

4. 3-Methylcrotonoyl-CoA:carbon-dioxide ligase (ADP-forming), EC 6.4.1.4
   ATP + H2CO3 + Dimethylacryloyl-CoA <=> ADP + Phosphate + H+ + 3-Methylglutaconyl-CoA  (cytosol)
   Genes: GJA_RS00040 or GJA_RS00070

5. L-Isoleucine:2-oxoglutarate aminotransferase, EC 2.6.1.42
   2-Oxoglutarate + L-Isoleucine <=> L-Glutamate + 3MOP  (cytosol)
   Genes: GJA_RS14030

6. L-Valine:2-oxoglutarate aminotransferase, EC 2.6.1.42, 2.6.1.6
   2-Oxoglutarate + L-Valine <=> L-Glutamate + 3-Methyl-2-oxobutanoate  (cytosol)
   Genes: GJA_RS14030

7. L-Leucine:2-oxoglutarate aminotransferase, EC 2.6.1.42, 2.6.1.6, 2.6.1.67
   2-Oxoglutarate + L-Leucine <=> L-Glutamate + 4MOP  (cytosol)
   Genes: GJA_RS14030

8. (S)-3-Hydroxyisobutyryl-CoA hydro-lyase, EC 4.2.1.17
   H2O + Methacrylyl-CoA <=> (S)-3-Hydroxyisobutyryl-CoA  (cytosol)
   Genes: GJA_RS01870 or (GJA_RS21765 and GJA_RS18615 and GJA_RS22445 and GJA_RS11475 and GJA_RS11275 and GJA_RS10365 and GJA_RS22435 and GJA_RS03070)

9. (S)-3-Hydroxyisobutyryl-CoA hydrolase, EC 3.1.2.4
   H2O + (S)-3-Hydroxyisobutyryl-CoA => CoA + H+ + 3-Hydroxyisobutyrate  (cytosol)
   Genes: GJA_RS01875

10. (2S,3S)-3-Hydroxy-2-methylbutanoyl-CoA hydro-liase, EC 4.2.1.17
   2-methyl-3-hydroxy-butyryl-CoA <=> H2O + Tiglyl-CoA  (cytosol)
   Genes: (GJA_RS21765 and GJA_RS18615 and GJA_RS22445 and GJA_RS11475 and GJA_RS11275 and GJA_RS10365 and GJA_RS22435 and GJA_RS03070) or GJA_RS01870

11. Branched-chain acyl-CoA dehydrogenase, EC 1.3.99.12
   FADH2 + Tiglyl-CoA => FAD + H+ + 2-Methylbutyryl-CoA  (cytosol)
   Genes: GJA_RS01865

12. 3-Methylbutanoyl-CoA:(acceptor) 2,3-oxidoreductase, EC 1.3.8.4, 1.3.99.10, 1.3.99.3
   FADH2 + Dimethylacryloyl-CoA => FAD + H+ + Isovaleryl-CoA  (cytosol)
   Genes: GJA_RS00235

13. L-Alanine:3-oxopropanoate aminotransferase, EC 2.6.1.18
   L-Alanine + 3-Oxo-2-methylpropanoate <=> Pyruvate + L-3-Amino-isobutyrate  (cytosol)
   Genes: GJA_RS02360 and GJA_RS20420

Genes: GJA_RS01875, GJA_RS01865, GJA_RS18660, GJA_RS01870, GJA_RS22445, GJA_RS11275, GJA_RS00065, GJA_RS14030, GJA_RS21765, GJA_RS18615, GJA_RS11475, GJA_RS10365, GJA_RS22435, GJA_RS03070, GJA_RS00235, GJA_RS02360, GJA_RS20420, GJA_RS00040, GJA_RS00070, GJA_RS16595, GJA_RS22440, GJA_RS24005, GJA_RS00230, GJA_RS11300

Subsystem: Valine, leucine and isoleucine degradation